One subsystem of SRR9222488.asm1 (Gibbons-Lab/2021_microbiome_course_data), a genome-scale metabolic model of an organism or community that the file does not name: 6 reactions and 2 genes.
The model file names no subsystems; reactions are grouped by the subsystem or pathway that their identifiers have in BiGG, VMH, KEGG or MetaCyc, so a group may be only a fragment of its pathway.

1. 3-hydroxyacyl-CoA dehydratase (3-hydroxyisobutyryl-CoA) (mitochondria), EC 4.2.1.17
   2-Methylprop-2-enoyl-CoA + H2O => (S)-3-Hydroxyisobutyryl-CoA  (cytosol)
   Rhea 31175, 31176; KEGG R04224; MetaNetX MNXR138263

2. Methylcrotonoyl-CoA carboxylase, EC 6.4.1.4
   3-Methylbut-2-enoyl-CoA + ATP + Bicarbonate => 3-Methylglutaconyl-CoA + ADP + H+ + Phosphate  (cytosol)
   Genes: k79_76_32
   KEGG R04138; MetaNetX MNXR101411

3. Methylglutaconyl-CoA hydratase, EC 4.2.1.18
   3-Methylglutaconyl-CoA + H2O <=> Hydroxymethylglutaryl CoA  (cytosol)
   MetaNetX MNXR101513

4. 2-oxoisovalerate dehydrogenase (acylating; 4-methyl-2-oxopentaoate), EC 1.2.1.25
   4-Methyl-2-oxopentanoate + CoA + NAD+ <=> CO2 + Isovaleryl-CoA + NADH  (cytosol)
   Genes: k79_110_173
   Rhea 25177, 25178; KEGG R01651; MetaNetX MNXR102172

5. 2-oxoisovalerate dehydrogenase (acylating; 3-methyl-2-oxobutanoate), EC 1.2.1.25
   3-Methyl-2-oxobutanoate + CoA + NAD+ => CO2 + Isobutyryl-CoA + NADH  (cytosol)
   Genes: k79_110_173
   Rhea 13997, 13998; KEGG R01210; MetaNetX MNXR102173

6. 2-oxoisovalerate dehydrogenase (acylating; 3-methyl-2-oxopentanoate), EC 1.2.1.25
   (S)-3-Methyl-2-oxopentanoate + CoA + NAD+ => 2-Methylbutanoyl-CoA + CO2 + NADH  (cytosol)
   Genes: k79_110_173
   Rhea 30907, 30908; MetaNetX MNXR102174

Subsystem: Valine, leucine and isoleucine degradation